One subsystem of KEGGMatrix (TheMEMOLab/SalmonMicrobialGenomeAtlas_SMGA), a genome-scale metabolic model of an organism or community that the file does not name: 30 reactions.
The model file names no subsystems; reactions are grouped by the subsystem or pathway that their identifiers have in BiGG, VMH, KEGG or MetaCyc, so a group may be only a fragment of its pathway.

reaction | equation | compartment | EC | gene rule | PMID
1-(1-Alkenyl)-sn-glycero-3-phosphocholine aldehydohydrolase | H2O + 1-Alkenylglycerophosphocholine <-> RCHO + g3pc | cytosol | - | - | -
1-(1-Alkenyl)-sn-glycero-3-phosphoethanolamine aldehydohydrolase | H2O + 1-Alkenylglycerophosphoethanolamine <-> RCHO + g3pe | cytosol | - | - | -
Acyl-CoA:1-O-alk-1-enyl-glycero-3-phosphocholine | Acyl-CoA + 1-Alkenylglycerophosphocholine <-> CoA + Plasmenylcholine | cytosol | - | - | -
CDPcholine:1-alkenyl-2-acylglycerol cholinephosphotransferase | CDPcholine C14H25N4O11P2 + 1-Alkenyl-2-acylglycerol <-> CMP C9H12N3O8P + Plasmenylcholine | cytosol | - | - | -
rxn07263 | chol + Plasmenylethanolamine <-> etha + Plasmenylcholine | cytosol | - | - | -
rxn07262 | H2O + Plasmenylethanolamine <-> etha + 2-Acyl-1-(1-alkenyl)-sn-glycero-3-phosphate | cytosol | - | - | -
rxn07259 | Acyl-CoA + 1-(1-Alkenyl)-sn-glycero-3-phosphate <-> CoA + 2-Acyl-1-(1-alkenyl)-sn-glycero-3-phosphate | cytosol | - | - | -
rxn07260 | H2O + 2-Acyl-1-(1-alkenyl)-sn-glycero-3-phosphate <-> Phosphate + 1-Alkenyl-2-acylglycerol | cytosol | - | - | -
Plasmenylethanolamine ethanolamine phosphohydrolase | H2O + Plasmenylethanolamine <-> Phosphoethanolamine + 1-Alkenyl-2-acylglycerol | cytosol | - | - | -
Lysoplasmalogen ethanolamine phosphohydrolase | H2O + 1-Alkenylglycerophosphoethanolamine <-> Phosphoethanolamine + 1-(1-Alkenyl)-sn-glycerol | cytosol | - | - | -
rxn07261 | CMP C9H12N3O8P + Plasmenylethanolamine <-> CDPethanolamine + 1-Alkenyl-2-acylglycerol | cytosol | - | - | -
CDPethanolamine:1-alkyl-2-acylglycerol | CDPethanolamine + 1-Alkyl-2-acylglycerol <-> CMP C9H12N3O8P + 1-Alkyl-2-acylglycerophosphoethanolamine | cytosol | - | - | -
O-1-Alkyl-2-acyl-sn-glycero-3-phosphoethanolamine,hydrogen- | O2 + AH2 + 1-Alkyl-2-acylglycerophosphoethanolamine <-> 2 H2O + A + Plasmenylethanolamine | cytosol | - | - | -
Acyl-CoA:1-alkenylglycerophosphoethanolamine O-acyltransferase | Acyl-CoA + 1-Alkenylglycerophosphoethanolamine <-> CoA + Plasmenylethanolamine | cytosol | - | - | -
Plasmenylethanolamine 2-acylhydrolase | H2O + Plasmenylethanolamine <-> Carboxylic acid + 1-Alkenylglycerophosphoethanolamine | cytosol | - | - | -
Plasmanylcholine 2-acylhydrolase | H2O + 1-alkyl 2-acylglycerol 3-phosphocholine <-> Carboxylic acid + 1-alkyl 2-lysoglycerol 3-phosphocholine | cytosol | - | - | -
Acetyl-CoA:1-alkyl-sn-glycero-3-phosphocholine 2-O-acetyltransferase | Acetyl-CoA + 1-alkyl 2-lysoglycerol 3-phosphocholine <-> CoA + 2-Acetyl-1-alkyl-sn-glycero-3-phosphocholine | cytosol | - | - | -
CDP-choline:1-alkyl-2-acetylglycerol cholinephosphotransferase | CDPcholine C14H25N4O11P2 + 1-Alkyl-2-acetyl-sn-glycerol <-> CMP C9H12N3O8P + 2-Acetyl-1-alkyl-sn-glycero-3-phosphocholine | cytosol | - | - | -
1-Alkyl-2-acetyl-sn-glycero-3-phosphocholine acetohydrolase | H2O + 2-Acetyl-1-alkyl-sn-glycero-3-phosphocholine <-> ac + 1-alkyl 2-lysoglycerol 3-phosphocholine | cytosol | - | - | -
Acyl-CoA:1-alkyl-sn-glycero-3-phosphocholine O-acyltransferase | Acyl-CoA + 1-alkyl 2-lysoglycerol 3-phosphocholine <-> CoA + 1-alkyl 2-acylglycerol 3-phosphocholine | cytosol | - | - | -
rxn07266 | CDPcholine C14H25N4O11P2 + 1-Alkyl-2-acylglycerol <-> CMP C9H12N3O8P + 1-alkyl 2-acylglycerol 3-phosphocholine | cytosol | - | - | -
1-(1-Alkenyl)-sn-glycero-3-phosphoethanolamine ethanolaminehydrolase | H2O + 1-Alkenylglycerophosphoethanolamine <-> etha + 1-(1-Alkenyl)-sn-glycero-3-phosphate | cytosol | - | - | -
ATP:1-O-alkyl-sn-glycerol 3-phosphotransferase | ATP C10H12N5O13P3 + 1-Alkyl-sn-glycerol <-> ADP C10H12N5O10P2 + 1-Alkyl-sn-glycero-3-phosphate | cytosol | - | - | -
Acetyl-CoA:1-alkyl-sn-glycero-3-phosphate 2-O-acetyltransferase | Acetyl-CoA + 1-Alkyl-sn-glycero-3-phosphate <-> CoA + 2-Acetyl-1-alkyl-sn-glycero-3-phosphate | cytosol | - | - | -
1-Alkyl-2-acetyl-sn-glycero-3-phosphate phosphohydrolase | H2O + 2-Acetyl-1-alkyl-sn-glycero-3-phosphate <-> Phosphate + 1-Alkyl-2-acetyl-sn-glycerol | cytosol | - | - | -
Acyl-CoA:1-O-alkyl-2-acetyl-sn-glycerol O-acyltransferase | Acyl-CoA + 1-Alkyl-2-acetyl-sn-glycerol <-> CoA + 1-O-Alkyl-2-acetyl-3-acyl-sn-glycerol | cytosol | - | - | -
rxn06663 | NADP+ + 1-Alkyl-sn-glycero-3-phosphate <-> H+ + NADPH + O-Alkylglycerone phosphate | cytosol | - | - | -
1-Acyl-glycerone-3-phosphate:long-chain-alcohol | Long-chain alcohol + Acylglycerone phosphate <-> O-Alkylglycerone phosphate + Long-chain acid anion | cytosol | - | - | -
Acetyl-CoA:1-alkyl-sn-glycero-3-phosphate 2-O-acetyltransferase | Acyl-CoA + 1-Alkyl-sn-glycero-3-phosphate <-> CoA + 1-alkyl 2-acylglycerol 3-phosphate | cytosol | - | - | -
1-Alkyl-2-acyl-sn-glycero-3-phosphate phosphohydrolase | H2O + 1-alkyl 2-acylglycerol 3-phosphate <-> Phosphate + 1-Alkyl-2-acylglycerol | cytosol | - | - | -

Subsystem: Ether lipid metabolism